One subsystem of iECDH1ME8569_1439 (pascalaldo/bigg_models_data), a genome-scale metabolic model of an organism or community that the file does not name: 141 reactions and 80 genes.
The model file names no subsystems; reactions are grouped by the subsystem or pathway that their identifiers have in BiGG, VMH, KEGG or MetaCyc, so a group may be only a fragment of its pathway.

1. 2',3'-cyclic-nucleotide phosphodiesterase (UMP) (periplasm), EC 3.1.4.16
   2',3'-Cyclic UMP + H2O -> 3'-UMP + H+  (periplasm)
   Genes: ECDH1ME8569_o0082

2. 3'-nucleotidase (UMP) (periplasm), EC 3.1.3.6
   3'-UMP + H2O -> Phosphate + Uridine  (periplasm)
   Genes: ECDH1ME8569_o0082

3. 2',3'-cyclic-nucleotide phosphodiesterase (CMP) (periplasm), EC 3.1.4.16
   2',3'-Cyclic CMP + H2O -> 3'-cmp + H+  (periplasm)
   Genes: ECDH1ME8569_o0082

4. 3'-nucleotidase (CMP) (periplasm), EC 3.1.3.6
   3'-cmp + H2O -> Cytidine + Phosphate  (periplasm)
   Genes: ECDH1ME8569_o0082

5. 2',3'-cyclic-nucleotide phosphodiesterase (AMP) (periplasm), EC 3.1.4.16
   2',3'-Cyclic AMP + H2O -> 3'-AMP + H+  (periplasm)
   Genes: ECDH1ME8569_o0082

6. 3'-nucleotidase (AMP) (periplasm), EC 3.1.3.6
   3'-AMP + H2O -> Adenosine + Phosphate  (periplasm)
   Genes: ECDH1ME8569_o0082

7. 2',3'-cyclic-nucleotide phosphodiesterase (GMP) (periplasm), EC 3.1.4.16
   2',3'-Cyclic GMP + H2O -> 3'-GMP + H+  (periplasm)
   Genes: ECDH1ME8569_o0082

8. 3'-nucleotidase (GMP) (periplasm), EC 3.1.3.6
   3'-GMP + H2O -> Guanosine + Phosphate  (periplasm)
   Genes: ECDH1ME8569_o0082

9. adenylate kinase, EC 2.7.4.3
   AMP + ATP <-> 2 ADP  (cytosol)
   Genes: ECDH1ME8569_0458

10. adentylate kinase (GTP), EC 2.7.4.10, 2.7.4.4
   AMP + GTP <-> ADP + GDP  (cytosol)
   Genes: ECDH1ME8569_0458

11. adenylate cyclase, EC 4.6.1.1
   ATP -> cAMP + Diphosphate  (cytosol)
   Genes: ECDH1ME8569_3685

12. 3',5'-cyclic-nucleotide phosphodiesterase, EC 3.1.4.17, 3.1.4.53
   cAMP + H2O -> AMP + H+  (cytosol)
   Genes: ECDH1ME8569_1432

13. ADPribose diphosphatase, EC 3.6.1.13
   ADPribose + H2O -> AMP + 2 H+ + alpha-D-Ribose 5-phosphate  (cytosol)
   Genes: ECDH1ME8569_3276 or ECDH1ME8569_2930

14. AMP nucleosidase, EC 3.2.2.4
   AMP + H2O -> Adenine + alpha-D-Ribose 5-phosphate  (cytosol)
   Genes: ECDH1ME8569_1920

15. adenine deaminase, EC 3.5.4.2
   Adenine + H2O + H+ -> Hypoxanthine + Ammonium  (cytosol)
   Genes: ECDH1ME8569_3550

16. hypoxanthine dehydrogenase, EC 1.17.1.4
   H2O + Hypoxanthine + NAD+ -> H+ + NADH + Xanthine  (cytosol)
   Genes: ECDH1ME8569_2769 and ECDH1ME8569_2770 and ECDH1ME8569_2771

17. purine-nucleoside phosphorylase (Xanthosine), EC 2.4.2.-, 2.4.2.1
   Phosphate + Xanthosine <-> alpha-D-Ribose 1-phosphate + Xanthine  (cytosol)
   Genes: ECDH1ME8569_2340

18. purine-nucleoside phosphorylase (Adenosine), EC 2.4.2.1
   Adenosine + Phosphate <-> Adenine + alpha-D-Ribose 1-phosphate  (cytosol)
   Genes: ECDH1ME8569_4240

19. adenine phosphoribosyltransferase, EC 2.4.2.7, 2.4.2.8
   Adenine + 5-Phospho-alpha-D-ribose 1-diphosphate -> AMP + Diphosphate  (cytosol)
   Genes: ECDH1ME8569_0453

20. purine-nucleoside phosphorylase (Deoxyadenosine), EC 2.4.2.1
   Deoxyadenosine + Phosphate <-> 2-Deoxy-D-ribose 1-phosphate + Adenine  (cytosol)
   Genes: ECDH1ME8569_4240

21. deoxyuridine phosphorylase, EC 2.4.2.1, 2.4.2.2, 2.4.2.3
   Deoxyuridine + Phosphate <-> 2-Deoxy-D-ribose 1-phosphate + Uracil  (cytosol)
   Genes: ECDH1ME8569_4238 or ECDH1ME8569_4240

22. purine-nucleoside phosphorylase (Deoxyguanosine), EC 2.4.2.1, 2.4.2.4
   Deoxyguanosine + Phosphate <-> 2-Deoxy-D-ribose 1-phosphate + Guanine  (cytosol)
   Genes: ECDH1ME8569_2340 or ECDH1ME8569_4240

23. purine-nucleoside phosphorylase (Deoxyinosine), EC 2.4.2.1, 2.4.2.4
   Deoxyinosine + Phosphate <-> 2-Deoxy-D-ribose 1-phosphate + Hypoxanthine  (cytosol)
   Genes: ECDH1ME8569_2340 or ECDH1ME8569_4240

24. thymidine phosphorylase, EC 2.4.2.2, 2.4.2.4
   Phosphate + Thymidine <-> 2-Deoxy-D-ribose 1-phosphate + Thymine  (cytosol)
   Genes: ECDH1ME8569_4238

25. hypoxanthine phosphoribosyltransferase (Hypoxanthine), EC 2.4.2.8
   Hypoxanthine + 5-Phospho-alpha-D-ribose 1-diphosphate -> IMP + Diphosphate  (cytosol)
   Genes: ECDH1ME8569_0226 or ECDH1ME8569_0119

26. 5'-nucleotidase (IMP), EC 3.1.3.5, 3.1.3.99
   H2O + IMP -> Inosine + Phosphate  (cytosol)
   Genes: ECDH1ME8569_2654

27. Inosine hydrolase, EC 3.2.2.1, 3.2.2.2, 3.2.2.8
   H2O + Inosine -> Hypoxanthine + D-Ribose  (cytosol)
   Genes: ECDH1ME8569_0027

28. purine-nucleoside phosphorylase (Inosine), EC 2.4.2.1, 2.4.2.15
   Inosine + Phosphate <-> Hypoxanthine + alpha-D-Ribose 1-phosphate  (cytosol)
   Genes: ECDH1ME8569_2340 or ECDH1ME8569_4240

29. purine-nucleoside phosphorylase (Guanosine), EC 2.4.2.1, 2.4.2.15
   Guanosine + Phosphate <-> Guanine + alpha-D-Ribose 1-phosphate  (cytosol)
   Genes: ECDH1ME8569_2340 or ECDH1ME8569_4240

30. guanine deaminase, EC 3.5.4.3
   Guanine + H2O + H+ -> Ammonium + Xanthine  (cytosol)
   Genes: ECDH1ME8569_2786

31. xanthine dehydrogenase, EC 1.17.1.4
   H2O + NAD+ + Xanthine -> H+ + NADH + Urate  (cytosol)
   Genes: ECDH1ME8569_2769 and ECDH1ME8569_2770 and ECDH1ME8569_2771

32. xanthine phosphoribosyltransferase, EC 2.4.2.22, 2.4.2.8
   5-Phospho-alpha-D-ribose 1-diphosphate + Xanthine -> Diphosphate + Xanthosine 5'-phosphate  (cytosol)
   Genes: ECDH1ME8569_0226

33. 5'-nucleotidase (XMP), EC 3.1.3.5
   H2O + Xanthosine 5'-phosphate -> Phosphate + Xanthosine  (cytosol)
   Genes: ECDH1ME8569_2654

34. Xanthosine hydrolase, EC 3.2.2.1
   H2O + Xanthosine -> D-Ribose + Xanthine  (cytosol)
   Genes: ECDH1ME8569_0027

35. guanine phosphoribosyltransferase, EC 2.4.2.22, 2.4.2.7, 2.4.2.8
   Guanine + 5-Phospho-alpha-D-ribose 1-diphosphate -> GMP + Diphosphate  (cytosol)
   Genes: ECDH1ME8569_0226 or ECDH1ME8569_0119

36. guanylate kinase (GMP:ATP), EC 2.7.4.8
   ATP + GMP <-> ADP + GDP  (cytosol)
   Genes: ECDH1ME8569_3533

37. 5'-nucleotidase (GMP), EC 3.1.3.5
   GMP + H2O -> Guanosine + Phosphate  (cytosol)
   Genes: ECDH1ME8569_2654

38. guanosine kinase, EC 2.7.1.73
   ATP + Guanosine -> ADP + GMP + H+  (cytosol)
   Genes: ECDH1ME8569_0461

39. pyrimidine-nucleoside phosphorylase (uracil), EC 2.4.2.2, 2.4.2.3
   Phosphate + Uridine <-> alpha-D-Ribose 1-phosphate + Uracil  (cytosol)
   Genes: ECDH1ME8569_3710

40. dihydrouracil dehydrogenase (NAD), EC 1.3.1.1
   5,6-dihydrouracil + NAD+ <-> H+ + NADH + Uracil  (cytosol)
   Genes: ECDH1ME8569_2083 and ECDH1ME8569_2082

41. pyrimidine oxygenase
   H+ + NADH + O2 + Uracil -> NAD+ + Ureidoacrylate peracid  (cytosol)
   Genes: ECDH1ME8569_0966 and ECDH1ME8569_0961

42. peroxyureidoacrylate hydrolase, EC 3.5.1.110
   H2O + Ureidoacrylate peracid -> Carbamate + H+ + Peroxyaminoacrylate  (cytosol)
   Genes: ECDH1ME8569_0965

43. carbamate deaminase, EC 3.5.1.110, 4.2.1.104
   Carbamate + 2 H+ -> CO2 + Ammonium  (cytosol)
   Genes: none (spontaneous)

44. peroxyaminoacrylate reductase
   NADH + Peroxyaminoacrylate -> 3-Aminoacrylate + H2O + NAD+  (cytosol)
   Genes: ECDH1ME8569_0964

45. 3-aminoacrylate hydrolase, EC 3.5.1.-
   3-Aminoacrylate + H2O + H+ -> Malonate semialdehyde + Ammonium  (cytosol)
   Genes: ECDH1ME8569_0963

46. malonic semialdehyde reductase, EC 1.1.1.-, 1.1.1.298
   H+ + Malonate semialdehyde + NADPH -> 3-Hydroxypropanoate + NADP+  (cytosol)
   Genes: ECDH1ME8569_0962 or ECDH1ME8569_1482

47. uracil phosphoribosyltransferase, EC 2.4.2.9
   5-Phospho-alpha-D-ribose 1-diphosphate + Uracil -> Diphosphate + UMP  (cytosol)
   Genes: ECDH1ME8569_2424

48. 5'-nucleotidase (UMP), EC 3.1.3.5
   H2O + UMP -> Phosphate + Uridine  (cytosol)
   Genes: ECDH1ME8569_2654 or ECDH1ME8569_4229

49. uridine kinase (GTP:Uridine), EC 2.7.1.48
   GTP + Uridine -> GDP + H+ + UMP  (cytosol)
   Genes: ECDH1ME8569_2003

50. UMP kinase, EC 2.7.4.14, 2.7.4.22, 2.7.4.4
   ATP + UMP <-> ADP + UDP  (cytosol)
   Genes: ECDH1ME8569_0861 or ECDH1ME8569_0164

51. insosine kinase, EC 2.7.1.73
   ATP + Inosine -> ADP + H+ + IMP  (cytosol)
   Genes: ECDH1ME8569_0461

52. Ap4A synthetase, EC 2.7.7
   2 ATP + H+ -> P1,P4-Bis(5'-adenosyl) tetraphosphate + Diphosphate  (cytosol)
   Genes: ECDH1ME8569_3989

53. Ap4A hydrolase, EC 3.6.1.41
   P1,P4-Bis(5'-adenosyl) tetraphosphate + H2O -> 2 ADP + 2 H+  (cytosol)
   Genes: ECDH1ME8569_0048

54. Ap5A hydrolase, EC 3.6.1.61
   P1,P5-Bis(5'-adenosyl) pentaphosphate + H2O -> ADP + ATP + 2 H+  (cytosol)
   Genes: ECDH1ME8569_0048

55. ATP amine hydrolysis (spontaneous), EC 3.5.4.17, 3.5.4.18
   ATP + H2O + H+ -> ITP + Ammonium  (cytosol)
   Genes: none (spontaneous)

56. adentylate kinase (ITP)
   AMP + ITP <-> ADP + IDP  (cytosol)
   Genes: ECDH1ME8569_0458

57. nucleoside-triphosphatase (ITP), EC 3.6.1, 3.6.1.5
   H2O + ITP -> H+ + IDP + Phosphate  (cytosol)
   Genes: ECDH1ME8569_4021 or ECDH1ME8569_4251

58. Nucleoside triphosphate pyrophosphorylase (itp), EC 3.6.1.-, 3.6.1.8, 3.6.1.9
   H2O + ITP -> H+ + IMP + Diphosphate  (cytosol)
   Genes: ECDH1ME8569_2854

59. CMP nucleosidase, EC 3.2.2.10
   CMP + H2O -> Cytosine + alpha-D-Ribose 5-phosphate  (cytosol)

60. Cytosine deaminase, EC 3.5.4.1
   Cytosine + H2O + H+ -> Ammonium + Uracil  (cytosol)
   Genes: ECDH1ME8569_0324

61. cytidylate kinase (CMP), EC 2.7.4.14, 2.7.4.25
   ATP + CMP <-> ADP + CDP  (cytosol)
   Genes: ECDH1ME8569_0861

62. nucleoside-diphosphate kinase (ATP:CDP), EC 2.7.4.6
   ATP + CDP <-> ADP + CTP  (cytosol)
   Genes: ECDH1ME8569_2445 or ECDH1ME8569_0458

63. nucleoside-triphosphatase (CTP), EC 3.6.1.15, 3.6.1.5
   CTP + H2O -> CDP + H+ + Phosphate  (cytosol)
   Genes: ECDH1ME8569_4021

64. ribonucleoside-diphosphate reductase (CDP), EC 1.17.4.1
   CDP + Reduced thioredoxin -> dCDP + H2O + Oxidized thioredoxin  (cytosol)
   Genes: ((ECDH1ME8569_2169 and ECDH1ME8569_2170) and ECDH1ME8569_3662) or ((ECDH1ME8569_2169 and ECDH1ME8569_2170) and ECDH1ME8569_2509)

65. cytidylate kinase (dCMP), EC 2.7.4.13, 2.7.4.14, 2.7.4.25
   ATP + dCMP <-> ADP + dCDP  (cytosol)
   Genes: ECDH1ME8569_0861

66. nucleoside-diphosphate kinase (ATP:dCDP), EC 2.7.4.6
   ATP + dCDP <-> ADP + dCTP  (cytosol)
   Genes: ECDH1ME8569_0458 or ECDH1ME8569_2445

67. dCTP deaminase, EC 3.5.4.13
   dCTP + H2O + H+ -> dUTP + Ammonium  (cytosol)
   Genes: ECDH1ME8569_2002

68. dUTP diphosphatase, EC 3.6.1.-, 3.6.1.23, 3.6.1.9
   dUTP + H2O -> dUMP + H+ + Diphosphate  (cytosol)
   Genes: ECDH1ME8569_3525 or ECDH1ME8569_2187

69. 5'-nucleotidase (dUMP), EC 3.1.3.5, 3.1.3.89
   dUMP + H2O -> Deoxyuridine + Phosphate  (cytosol)
   Genes: ECDH1ME8569_2228 or ECDH1ME8569_2654 or ECDH1ME8569_4229

70. deoxyuridine kinase (ATP:Deoxyuridine), EC 2.7.1.145, 2.7.1.21
   ATP + Deoxyuridine -> ADP + dUMP + H+  (cytosol)
   Genes: ECDH1ME8569_1176

71. thymidylate synthase, EC 2.1.1.45
   dUMP + 5,10-Methylenetetrahydrofolate -> 7,8-Dihydrofolate + dTMP  (cytosol)
   Genes: ECDH1ME8569_2734

72. dTMP kinase, EC 2.7.4.12, 2.7.4.13, 2.7.4.9
   ATP + dTMP <-> ADP + dTDP  (cytosol)
   Genes: ECDH1ME8569_1033

73. nucleoside-diphosphate kinase (ATP:dTDP), EC 2.7.4.6
   ATP + dTDP <-> ADP + dTTP  (cytosol)
   Genes: ECDH1ME8569_0458 or ECDH1ME8569_2445

74. Nucleoside triphosphate pyrophosphorylase (dttp), EC 3.6.1.19, 3.6.1.9
   dTTP + H2O -> dTMP + H+ + Diphosphate  (cytosol)
   Genes: ECDH1ME8569_2691 or ECDH1ME8569_2187

75. 5'-nucleotidase (dTMP), EC 3.1.3.35, 3.1.3.5, 3.1.3.89
   dTMP + H2O -> Phosphate + Thymidine  (cytosol)
   Genes: ECDH1ME8569_2228 or ECDH1ME8569_2654 or ECDH1ME8569_4229

76. thymidine kinase (ATP:thymidine), EC 2.7.1.145, 2.7.1.21
   ATP + Thymidine -> ADP + dTMP + H+  (cytosol)
   Genes: ECDH1ME8569_1176

77. uridylate kinase dUMP, EC 2.7.4.13, 2.7.4.4, 2.7.4.9
   ATP + dUMP <-> ADP + dUDP  (cytosol)
   Genes: EcDH1_3432

78. nucleoside-diphosphate kinase (ATP:dUDP), EC 2.7.4.6
   ATP + dUDP <-> ADP + dUTP  (cytosol)
   Genes: ECDH1ME8569_2445 or ECDH1ME8569_0458

79. Nucleoside triphosphate pyrophosphorylase (dctp), EC 3.6.1.12, 3.6.1.65, 3.6.1.9
   dCTP + H2O -> dCMP + H+ + Diphosphate  (cytosol)
   Genes: ECDH1ME8569_2691 or ECDH1ME8569_2187 or ECDH1ME8569_1703

80. 5'-nucleotidase (dCMP), EC 3.1.3.5, 3.1.3.89
   dCMP + H2O -> Deoxycytidine + Phosphate  (cytosol)
   Genes: ECDH1ME8569_2654 or ECDH1ME8569_2228

81. deoxycytidine deaminase, EC 3.5.4.5
   Deoxycytidine + H2O + H+ -> Deoxyuridine + Ammonium  (cytosol)
   Genes: ECDH1ME8569_2079

82. ribonucleoside-diphosphate reductase (CDP) (glutaredoxin)
   CDP + glutaredoxin (reduced) -> dCDP + glutaredoxin (oxidized) + H2O  (cytosol)
   Genes: (ECDH1ME8569_0801 and (ECDH1ME8569_2591 and ECDH1ME8569_2592)) or (ECDH1ME8569_3495 and (ECDH1ME8569_2591 and ECDH1ME8569_2592)) or (ECDH1ME8569_1598 and (ECDH1ME8569_2591 and ECDH1ME8569_2592)) or (ECDH1ME8569_0999 and (ECDH1ME8569_2591 and ECDH1ME8569_2592))

83. Nucleoside triphosphate pyrophosphorylase (ctp), EC 3.6.1.65, 3.6.1.8, 3.6.1.9
   CTP + H2O -> CMP + H+ + Diphosphate  (cytosol)
   Genes: ECDH1ME8569_1703 or ECDH1ME8569_2691

84. ribonucleoside-triphosphate reductase (CTP) (flavodoxin)
   CTP + 2 Flavodoxin reduced + 2 H+ -> dCTP + 2 flavodoxin semi oxidized + H2O  (cytosol)
   Genes: (ECDH1ME8569_0642 and ECDH1ME8569_3793 and ECDH1ME8569_4094 and ECDH1ME8569_4093) or (ECDH1ME8569_2797 and ECDH1ME8569_3793 and ECDH1ME8569_4094 and ECDH1ME8569_4093) or (ECDH1ME8569_0642 and ECDH1ME8569_4094) or (ECDH1ME8569_2797 and ECDH1ME8569_4094)

85. Gp4G hydrolase
   P1,P4-Bis(5'-guanosyl) tetraphosphate + H2O -> 2 GDP + 2 H+  (cytosol)
   Genes: ECDH1ME8569_0048

86. GTP amine hydrolysis (spontaneous)
   GTP + H2O + H+ -> Ammonium + XTP  (cytosol)
   Genes: none (spontaneous)

87. nucleoside-triphosphatase (XTP), EC 3.6.1
   H2O + XTP -> H+ + Phosphate + XDP  (cytosol)
   Genes: ECDH1ME8569_4251

88. Nucleoside triphosphate pyrophosphorylase (xtp), EC 3.6.1.-, 3.6.1.66
   H2O + XTP -> H+ + Diphosphate + Xanthosine 5'-phosphate  (cytosol)
   Genes: ECDH1ME8569_2854

89. guanylate cyclase, EC 4.6.1.1, 4.6.1.2
   GTP -> 3',5'-Cyclic GMP + Diphosphate  (cytosol)

90. 3',5'-cyclic-nucleotide phosphodiesterase, EC 3.1.4.17, 3.1.4.35
   3',5'-Cyclic GMP + H2O -> GMP + H+  (cytosol)
   Genes: ECDH1ME8569_1432

91. nucleoside-diphosphate kinase (ATP:GDP), EC 2.7.4.6
   ATP + GDP <-> ADP + GTP  (cytosol)
   Genes: ECDH1ME8569_0458 or ECDH1ME8569_2445

92. nucleoside-diphosphate kinase (ATP:UDP), EC 2.7.4.6
   ATP + UDP <-> ADP + UTP  (cytosol)
   Genes: ECDH1ME8569_0458 or ECDH1ME8569_2445

93. Nucleoside triphosphate pyrophosphorylase (utp), EC 3.6.1.8, 3.6.1.9
   H2O + UTP -> H+ + Diphosphate + UMP  (cytosol)
   Genes: ECDH1ME8569_2691

94. ribonucleoside-triphosphate reductase (UTP) (flavodoxin)
   2 Flavodoxin reduced + 2 H+ + UTP -> dUTP + 2 flavodoxin semi oxidized + H2O  (cytosol)
   Genes: (ECDH1ME8569_0642 and ECDH1ME8569_3793 and ECDH1ME8569_4094 and ECDH1ME8569_4093) or (ECDH1ME8569_2797 and ECDH1ME8569_3793 and ECDH1ME8569_4094 and ECDH1ME8569_4093) or (ECDH1ME8569_0642 and ECDH1ME8569_4094) or (ECDH1ME8569_2797 and ECDH1ME8569_4094)

95. nicotinate-nucleotide adenylyltransferase, EC 2.7.7.1, 2.7.7.18
   ATP + H+ + Nicotinate D-ribonucleotide <-> Deamino-NAD+ + Diphosphate  (cytosol)
   Genes: ECDH1ME8569_0608

96. 5'-nucleotidase (XMP), EC 3.1.3.5
   H2O + Xanthosine 5'-phosphate -> Phosphate + Xanthosine  (periplasm)
   Genes: ECDH1ME8569_0464 or ECDH1ME8569_3913

97. 5'-nucleotidase (IMP), EC 3.1.3.5, 3.1.3.99
   H2O + IMP -> Inosine + Phosphate  (periplasm)
   Genes: ECDH1ME8569_0464 or ECDH1ME8569_3913

98. 5'-nucleotidase (dIMP) (periplasm)
   dIMP + H2O -> Deoxyinosine + Phosphate  (periplasm)
   Genes: ECDH1ME8569_0464 or ECDH1ME8569_3913

99. 5'-nucleotidase (dUMP), EC 3.1.3.5, 3.1.3.89
   dUMP + H2O -> Deoxyuridine + Phosphate  (periplasm)
   Genes: ECDH1ME8569_0464 or ECDH1ME8569_3913

100. 5'-nucleotidase (UMP), EC 3.1.3.5
   H2O + UMP -> Phosphate + Uridine  (periplasm)
   Genes: ECDH1ME8569_0464 or ECDH1ME8569_3913

101. 5'-nucleotidase (dCMP), EC 3.1.3.5, 3.1.3.89
   dCMP + H2O -> Deoxycytidine + Phosphate  (periplasm)
   Genes: ECDH1ME8569_0464 or ECDH1ME8569_3913

102. 5'-nucleotidase (CMP), EC 3.1.3.5, 3.1.3.91
   CMP + H2O -> Cytidine + Phosphate  (cytosol)
   Genes: ECDH1ME8569_2654

103. cytidine deaminase, EC 3.5.4.5
   Cytidine + H2O + H+ -> Ammonium + Uridine  (cytosol)
   Genes: ECDH1ME8569_2079

104. cytidine kinase (GTP), EC 2.7.1.213, 2.7.1.48
   Cytidine + GTP -> CMP + GDP + H+  (cytosol)
   Genes: ECDH1ME8569_2003

105. 5'-nucleotidase (CMP), EC 3.1.3.5, 3.1.3.91
   CMP + H2O -> Cytidine + Phosphate  (periplasm)
   Genes: ECDH1ME8569_0464 or ECDH1ME8569_3913

106. 5'-nucleotidase (dTMP), EC 3.1.3.35, 3.1.3.5, 3.1.3.89
   dTMP + H2O -> Phosphate + Thymidine  (periplasm)
   Genes: ECDH1ME8569_0464 or ECDH1ME8569_3913

107. 5'-nucleotidase (dAMP), EC 3.1.3.5, 3.1.3.89
   dAMP + H2O -> Deoxyadenosine + Phosphate  (periplasm)
   Genes: ECDH1ME8569_0464 or ECDH1ME8569_3913

108. 5'-nucleotidase (AMP), EC 3.1.3.5
   AMP + H2O -> Adenosine + Phosphate  (cytosol)
   Genes: ECDH1ME8569_2654

109. Adenosine deaminase, EC 3.5.4.4
   Adenosine + H2O + H+ -> Inosine + Ammonium  (cytosol)
   Genes: ECDH1ME8569_1566

110. adenosine kinase, EC 2.7.1.20, 2.7.1.74
   Adenosine + ATP -> ADP + AMP + H+  (cytosol)
   Genes: ECDH1ME8569_0458

111. 5'-nucleotidase (AMP), EC 3.1.3.5
   AMP + H2O -> Adenosine + Phosphate  (periplasm)
   Genes: ECDH1ME8569_0464 or ECDH1ME8569_3913

112. 5'-nucleotidase (dGMP), EC 3.1.3.5, 3.1.3.89
   dGMP + H2O -> Deoxyguanosine + Phosphate  (periplasm)
   Genes: ECDH1ME8569_0464 or ECDH1ME8569_3913

113. 5'-nucleotidase (GMP), EC 3.1.3.5
   GMP + H2O -> Guanosine + Phosphate  (periplasm)
   Genes: ECDH1ME8569_0464 or ECDH1ME8569_3913

114. nucleoside-triphosphatase (GTP), EC 3.6.1.15, 3.6.1.5, 3.6.5.1
   GTP + H2O -> GDP + H+ + Phosphate  (cytosol)
   Genes: ECDH1ME8569_4021

115. nucleoside-triphosphatase (GTP) (periplasm), EC 3.6.1.15, 3.6.1.5, 3.6.5.1
   GTP + H2O -> GDP + H+ + Phosphate  (periplasm)
   Genes: ECDH1ME8569_0932

116. Nucleoside triphosphate pyrophosphorylase (gtp), EC 3.6.1.-, 3.6.1.8, 3.6.1.9
   GTP + H2O -> GMP + H+ + Diphosphate  (cytosol)
   Genes: ECDH1ME8569_0096 or ECDH1ME8569_2691

117. Nucleoside triphosphate pyrophosphorylase (atp), EC 3.6.1.8, 3.6.1.9
   ATP + H2O -> AMP + H+ + Diphosphate  (cytosol)
   Genes: ECDH1ME8569_2691

118. Nucleoside triphosphate tripolyhydrolase
   GTP + H2O -> Guanosine + Inorganic triphosphate  (cytosol)
   Genes: ECDH1ME8569_0154

119. ribonucleoside-diphosphate reductase (ADP), EC 1.17.4.1
   ADP + Reduced thioredoxin -> dADP + H2O + Oxidized thioredoxin  (cytosol)
   Genes: ((ECDH1ME8569_2169 and ECDH1ME8569_2170) and ECDH1ME8569_2509) or ((ECDH1ME8569_2169 and ECDH1ME8569_2170) and ECDH1ME8569_3662)

120. deoxyadenylate kinase, EC 2.7.4.11, 2.7.4.13, 2.7.4.3
   ATP + dAMP <-> ADP + dADP  (cytosol)
   Genes: ECDH1ME8569_0458

121. nucleoside-diphosphate kinase (ATP:dADP), EC 2.7.4.6
   ATP + dADP <-> ADP + dATP  (cytosol)
   Genes: ECDH1ME8569_0458 or ECDH1ME8569_2445

122. dATP amine hydrolysis (spontaneous)
   dATP + H2O + H+ -> dITP + Ammonium  (cytosol)
   Genes: none (spontaneous)

123. nucleoside-triphosphatase (dITP)
   dITP + H2O -> dIDP + H+ + Phosphate  (cytosol)
   Genes: ECDH1ME8569_4251

124. Nucleoside triphosphate pyrophosphorylase (ditp), EC 3.6.1.-, 3.6.1.66
   dITP + H2O -> dIMP + H+ + Diphosphate  (cytosol)
   Genes: ECDH1ME8569_2854

125. 5'-nucleotidase (dIMP)
   dIMP + H2O -> Deoxyinosine + Phosphate  (cytosol)
   Genes: ECDH1ME8569_2228 or ECDH1ME8569_2654

126. Nucleoside triphosphate pyrophosphorylase (datp), EC 3.6.1.19, 3.6.1.9
   dATP + H2O -> dAMP + H+ + Diphosphate  (cytosol)
   Genes: ECDH1ME8569_2691 or ECDH1ME8569_1811

127. 5'-nucleotidase (dAMP), EC 3.1.3.5, 3.1.3.89
   dAMP + H2O -> Deoxyadenosine + Phosphate  (cytosol)
   Genes: ECDH1ME8569_2228 or ECDH1ME8569_2654

128. Deoxyadenosine deaminase, EC 3.5.4.4
   Deoxyadenosine + H2O + H+ -> Deoxyinosine + Ammonium  (cytosol)
   Genes: ECDH1ME8569_1566

129. ribonucleoside-diphosphate reductase (ADP) (glutaredoxin)
   ADP + glutaredoxin (reduced) -> dADP + glutaredoxin (oxidized) + H2O  (cytosol)
   Genes: (ECDH1ME8569_0999 and (ECDH1ME8569_2591 and ECDH1ME8569_2592)) or (ECDH1ME8569_3495 and (ECDH1ME8569_2591 and ECDH1ME8569_2592)) or (ECDH1ME8569_1598 and (ECDH1ME8569_2591 and ECDH1ME8569_2592)) or (ECDH1ME8569_0801 and (ECDH1ME8569_2591 and ECDH1ME8569_2592))

130. ribonucleoside-diphosphate reductase (GDP), EC 1.17.4.1
   GDP + Reduced thioredoxin -> dGDP + H2O + Oxidized thioredoxin  (cytosol)
   Genes: ((ECDH1ME8569_2169 and ECDH1ME8569_2170) and ECDH1ME8569_3662) or ((ECDH1ME8569_2169 and ECDH1ME8569_2170) and ECDH1ME8569_2509)

131. deoxyguanylate kinase (dGMP:ATP), EC 2.7.4.12, 2.7.4.13, 2.7.4.8
   ATP + dGMP <-> ADP + dGDP  (cytosol)
   Genes: ECDH1ME8569_3533

132. nucleoside-diphosphate kinase (ATP:dGDP), EC 2.7.4.6
   ATP + dGDP <-> ADP + dGTP  (cytosol)
   Genes: ECDH1ME8569_0458 or ECDH1ME8569_2445

133. Nucleoside triphosphate pyrophosphorylase (dgtp), EC 3.6.1.-, 3.6.1.19, 3.6.1.9
   dGTP + H2O -> dGMP + H+ + Diphosphate  (cytosol)
   Genes: ECDH1ME8569_0096 or ECDH1ME8569_2691

134. 5'-nucleotidase (dGMP), EC 3.1.3.5, 3.1.3.89
   dGMP + H2O -> Deoxyguanosine + Phosphate  (cytosol)
   Genes: ECDH1ME8569_2228 or ECDH1ME8569_2654

135. Nucleoside triphosphate tripolyhydrolase, EC 3.1.5.1
   dGTP + H2O -> Deoxyguanosine + Inorganic triphosphate  (cytosol)
   Genes: ECDH1ME8569_0154

136. ribonucleoside-diphosphate reductase (GDP) (glutaredoxin)
   GDP + glutaredoxin (reduced) -> dGDP + glutaredoxin (oxidized) + H2O  (cytosol)
   Genes: (ECDH1ME8569_0801 and (ECDH1ME8569_2591 and ECDH1ME8569_2592)) or (ECDH1ME8569_3495 and (ECDH1ME8569_2591 and ECDH1ME8569_2592)) or (ECDH1ME8569_0999 and (ECDH1ME8569_2591 and ECDH1ME8569_2592)) or (ECDH1ME8569_1598 and (ECDH1ME8569_2591 and ECDH1ME8569_2592))

137. ribonucleoside-diphosphate reductase (UDP), EC 1.17.4.1
   Reduced thioredoxin + UDP -> dUDP + H2O + Oxidized thioredoxin  (cytosol)
   Genes: ((ECDH1ME8569_2169 and ECDH1ME8569_2170) and ECDH1ME8569_3662) or ((ECDH1ME8569_2169 and ECDH1ME8569_2170) and ECDH1ME8569_2509)

138. ribonucleoside-diphosphate reductase (UDP) (glutaredoxin)
   glutaredoxin (reduced) + UDP -> dUDP + glutaredoxin (oxidized) + H2O  (cytosol)
   Genes: (ECDH1ME8569_0801 and (ECDH1ME8569_2591 and ECDH1ME8569_2592)) or (ECDH1ME8569_0999 and (ECDH1ME8569_2591 and ECDH1ME8569_2592)) or (ECDH1ME8569_3495 and (ECDH1ME8569_2591 and ECDH1ME8569_2592)) or (ECDH1ME8569_1598 and (ECDH1ME8569_2591 and ECDH1ME8569_2592))

139. ribonucleoside-triphosphate reductase (ATP) (flavodoxin)
   ATP + 2 Flavodoxin reduced + 2 H+ -> dATP + 2 flavodoxin semi oxidized + H2O  (cytosol)
   Genes: (ECDH1ME8569_0642 and ECDH1ME8569_3793 and ECDH1ME8569_4094 and ECDH1ME8569_4093) or (ECDH1ME8569_2797 and ECDH1ME8569_3793 and ECDH1ME8569_4094 and ECDH1ME8569_4093) or (ECDH1ME8569_0642 and ECDH1ME8569_4094) or (ECDH1ME8569_2797 and ECDH1ME8569_4094)

140. ribonucleoside-triphosphate reductase (GTP) (flavodoxin)
   2 Flavodoxin reduced + GTP + 2 H+ -> dGTP + 2 flavodoxin semi oxidized + H2O  (cytosol)
   Genes: (ECDH1ME8569_0642 and ECDH1ME8569_3793 and ECDH1ME8569_4094 and ECDH1ME8569_4093) or (ECDH1ME8569_2797 and ECDH1ME8569_3793 and ECDH1ME8569_4094 and ECDH1ME8569_4093) or (ECDH1ME8569_0642 and ECDH1ME8569_4094) or (ECDH1ME8569_2797 and ECDH1ME8569_4094)

141. diguanylate cyclase
   2 GTP -> cdigmp + 2 Diphosphate  (cytosol)
   Genes: EcDH1_2131 or EcDH1_2132

Genes: ECDH1ME8569_o0082, ECDH1ME8569_0963, ECDH1ME8569_1566, ECDH1ME8569_3550, ECDH1ME8569_0458, ECDH1ME8569_3685, ECDH1ME8569_3276, ECDH1ME8569_2930, ECDH1ME8569_0453, ECDH1ME8569_1920, ECDH1ME8569_0048, ECDH1ME8569_3989, ECDH1ME8569_0324, ECDH1ME8569_2079, ECDH1ME8569_2003, ECDH1ME8569_0861, ECDH1ME8569_2002, ECDH1ME8569_3533, ECDH1ME8569_1033, ECDH1ME8569_2083, ECDH1ME8569_2082, ECDH1ME8569_1176, ECDH1ME8569_4238, ECDH1ME8569_4240, ECDH1ME8569_3525, ECDH1ME8569_2187, ECDH1ME8569_0461, ECDH1ME8569_2786, ECDH1ME8569_0226, ECDH1ME8569_0119, ECDH1ME8569_2769, ECDH1ME8569_2770, ECDH1ME8569_2771, ECDH1ME8569_0027, ECDH1ME8569_0962, ECDH1ME8569_1482, ECDH1ME8569_2445, ECDH1ME8569_0608, ECDH1ME8569_2228, ECDH1ME8569_2654, ECDH1ME8569_4229, ECDH1ME8569_0464, ECDH1ME8569_3913, ECDH1ME8569_4021, ECDH1ME8569_4251, ECDH1ME8569_0932, ECDH1ME8569_0096, ECDH1ME8569_2691, ECDH1ME8569_2854, ECDH1ME8569_1703, ECDH1ME8569_1811, ECDH1ME8569_0154, ECDH1ME8569_1432, ECDH1ME8569_0964, ECDH1ME8569_2340, ECDH1ME8569_3710, ECDH1ME8569_0966, ECDH1ME8569_0961, ECDH1ME8569_2169, ECDH1ME8569_2170, ECDH1ME8569_2509, ECDH1ME8569_3662, ECDH1ME8569_0999, ECDH1ME8569_2591, ECDH1ME8569_2592, ECDH1ME8569_3495, ECDH1ME8569_1598, ECDH1ME8569_0801, ECDH1ME8569_0642, ECDH1ME8569_3793, ECDH1ME8569_4094, ECDH1ME8569_4093, ECDH1ME8569_2797, ECDH1ME8569_2734, ECDH1ME8569_0164, ECDH1ME8569_2424, ECDH1ME8569_0965, EcDH1_3432, EcDH1_2131, EcDH1_2132

Subsystem: Nucleotide Salvage Pathway